Glyoxylate and dicarboxylate metabolism in an organism or community that the file does not name
Subsystem of Model Exported from COBRA Toolbox (emilpaulitz/PCM), a genome-scale metabolic model of an organism or community that the file does not name. It holds 9 reactions and 13 genes.

1. Acetate:CoA ligase (AMP-forming), EC 6.2.1.1
   Adenosine 5-triphosphate + Coenzyme A + Acetate => Diphosphate, Pyrophosphate + Adenosine 5-monophosphate + [FA0705] CoA 2:0 [Acetyl coenzyme A]  (chloroplast)
   Genes: LOC100827025 or lcl_NC_016133.3_prot_XP_003575051.1_6170 or lcl_NC_016135.3_prot_XP_003579666.1_923

2. acetyl-CoA:oxaloacetate C-acetyltransferase (thioester-hydrolysing), EC 2.3.3.1, 2.3.3.3, 2.3.3.5, 2.3.3.16
   H2O, water + [FA0705] CoA 2:0 [Acetyl coenzyme A] + Oxaloacetate => Coenzyme A + H+, proton + Citrate  (chloroplast)
   Genes: lcl_NC_016133.3_prot_XP_003571200.1_998

3. L-glutamate:ferredoxin oxidoreductase (transaminating), EC 1.4.7.1
   alpha-Ketoglutarate, 2-Oxoglutarate + Glutamine + 2 H+, proton + 2 Reduced ferredoxin => 2 Glutamate + 2 Oxidized ferredoxin  (chloroplast)
   Genes: LOC100844360

4. acetyl-CoA:acetyl-CoA C-acetyltransferase, EC 2.3.1.16, 2.3.1.9
   2 [FA0705] CoA 2:0 [Acetyl coenzyme A] + 4 H+, proton <=> Coenzyme A + Acetoacetyl-CoA  (chloroplast)
   Genes: lcl_NC_016135.3_prot_XP_003580738.1_318
   Note: Evidence and GPR from Uniprot or BRENDA

5. citrate hydro-lyase (cis-aconitate-forming), EC 4.2.1.3
   Citrate <=> H2O, water + cis-Aconitate  (chloroplast)
   Genes: lcl_NC_016133.3_prot_XP_003573387.2_2102

6. isocitrate hydro-lyase (cis-aconitate-forming), EC 4.2.1.3
   Isocitrate <=> H2O, water + cis-Aconitate  (chloroplast)
   Genes: lcl_NC_016133.3_prot_XP_003573387.2_2102

7. 10-formyltetrahydrofolate amidohydrolase, EC 3.5.1.10
   H2O, water + 10-Formyltetrahydrofolate => Formate + H+, proton + 5,6,7,8-Tetrahydrofolate  (chloroplast)
   Genes: GRMZM2G019437_T03.CDS or GRMZM2G155626_T01.CDS or GRMZM2G019437_T01.CDS or GRMZM2G019437_T02.CDS or GRMZM2G168281_T01.CDS
   Note: Evidence and GPR from Uniprot or BRENDA

8. oxalyl-CoA carboxy-lyase (formyl-CoA-forming), EC 4.1.1.8
   Oxalyl-CoA => CO2, carbon dioxide + Formyl-CoA  (chloroplast)
   Note: Evidence and GPR from Uniprot or BRENDA

9. methylmalonyl-CoA epimerase, EC 5.1.99.1
   (R)-Methylmalonyl-CoA => (S)-Methylmalonyl-CoA  (chloroplast)
   Genes: Potri.018G056200
   Note: Evidence and GPR from Uniprot or BRENDA